AA2 (Toepfer-Lab/C7-maize-syncom): Butanoate metabolism
Organism: an organism or community that the file does not name
14 reactions and 19 genes.
The model file names no subsystems; reactions are grouped by the subsystem or pathway that their identifiers have in BiGG, VMH, KEGG or MetaCyc, so a group may be only a fragment of its pathway.

reaction | equation | compartment | EC | gene rule | PMID
3-HYDROXYBUTYRATE-DEHYDROGENASE-RXN | (R)-3-Hydroxybutanoate + NAD+ <-> Acetoacetate + H+ + NADH | cytosol | 1.1.1.30 | WP_079212301.1 or WP_079213104.1 | -
R R  butanediol dehydrogenase | R R 2 3 Butanediol + NAD+ <-> R Acetoin + H+ + NADH | cytosol | 1.1.1.4 | WP_079210860.1 | -
Acetoin dehydrogenase | R Acetoin + NAD+ -> Diacetyl + H+ + NADH | cytosol | 1.1.1.303 | WP_064320549.1 or WP_079210950.1 | -
ACTD_1 | Diacetyl + NADH + H+ -> R Acetoin + NAD+ | cytosol | - | WP_007873823.1 | -
Acetoin dehydrogenase | R Acetoin + NADP+ -> Diacetyl + H+ + NADPH | cytosol | - | WP_064320549.1 or WP_079210950.1 | -
SAOR | Diacetyl + NADH + H+ -> S-acetoin + NAD+ | cytosol | - | WP_007873823.1 | -
AAAN | Acetaldehyde + Acetyl-CoA + H+ + NADH <-> S-acetoin + CoA + NAD+ | cytosol | - | WP_007878559.1 and WP_064321569.1 | -
Butanol synthase | Butanal + H+ + NADH <-> 1-Butanol + NAD+ | cytosol | 1.1.1.- | WP_079210741.1 or WP_079211538.1 or WP_079213104.1 or WP_079213786.1 | -
Butanol synthase (NADPH) | Butanal + H+ + NADPH -> 1-Butanol + NADP+ | cytosol | 1.1.1.-, 1.1.1.1, 1.1.1.188, 1.1.1.2, 1.1.1.21 | WP_079213093.1 | -
3-Hydroxybutanoyl-CoA:NADP+ oxidoreductase | Acetoacetyl-CoA + H+ + NADPH <-> (S)-3-Hydroxybutanoyl-CoA + NADP+ | cytosol | 1.1.1.157, 1.1.1.35 | WP_079213138.1 | -
HCO3 equilibration reaction | CO2 + H2O <-> H+ + Bicarbonate | cytosol | 4.2.1.1 | WP_064321296.1 or WP_079212330.1 (can also be spontaneous) | -
HMGL_2 | Hydroxymethylglutaryl CoA -> Acetoacetate + Acetyl-CoA | cytosol | - | WP_079211327.1 or WP_079211555.1 or WP_079213139.1 | -
T2ECR | Crotonoyl-CoA + H+ + NADPH -> Butanoyl-CoA + NADP+ | cytosol | - | WP_079213140.1 | -
VACOAI_2 | 4 H+ + Vinylacetyl-CoA <-> Crotonyl-CoA | cytosol | - | - | -

Genes: WP_007878559.1, WP_064321569.1, WP_064320549.1, WP_079210950.1, WP_007873823.1, WP_079212301.1, WP_079213104.1, WP_079210860.1, WP_079210741.1, WP_079211538.1, WP_079213786.1, WP_079213093.1, WP_079213138.1, WP_064321296.1, WP_079212330.1, WP_079211327.1, WP_079211555.1, WP_079213139.1, WP_079213140.1